Cofactor and Prosthetic Group Biosynthesis in Escherichia coli (genome 562.46737)
Subsystem of BiGGr 562_46737, a genome-scale metabolic model of Escherichia coli (genome 562.46737). It holds 145 reactions and 133 genes.
The model file names no subsystems; reactions are grouped by the subsystem or pathway that their identifiers have in BiGG, VMH, KEGG or MetaCyc, so a group may be only a fragment of its pathway.

reaction | equation | compartment | EC | gene rule | PMID
DB4PS: 3,4-Dihydroxy-2-butanone-4-phosphate synthase | D-ribulose 5-phosphate(2-) -> (2S)-2-hydroxy-3-oxobutyl phosphate(2-) + formate + hydron | cytosol | 4.1.99.12 | BNDDDPBB_00766 | -
APRAUR: 5-amino-6-(5-phosphoribosylamino)uracil reductase | 5-amino-6-(5-phospho-D-ribosylamino)uracil(2-) + hydron + NADPH(4-) -> 5-amino-6-(5-phosphoribitylamino)uracil(2-) + NADP(3-) | cytosol | 1.1.1.193 | BNDDDPBB_04225 | -
PMDPHT: pyrimidine phosphatase | 5-amino-6-(5-phosphoribitylamino)uracil(2-) + H2O -> 5-amino-6-(D-ribitylamino)uracil + phosphate | cytosol | 3.1.3.-, 3.1.3.104 | BNDDDPBB_03758 or BNDDDPBB_05278 | -
GTHOr: glutathione oxidoreductase | glutathione disulfide(2-) + hydron + NADPH(4-) <-> 2 glutathionate(1-) + NADP(3-) | cytosol | 1.8.1.7 | BNDDDPBB_00311 | -
FALGTHLs: formaldehyde glutathione ligase (spontaneous) | formaldehyde + glutathionate(1-) <-> S-(hydroxymethyl)glutathione(1-) | cytosol | 4.4.1.22 | none (spontaneous) | -
FALDH2: formaldehyde dehydrogenase | S-(hydroxymethyl)glutathione(1-) + NAD(1-) <-> S-formylglutathionate(1-) + hydron + NADH(2-) | cytosol | 1.1.1, 1.1.1.284 | BNDDDPBB_04282 | -
SFGTHi: S-Formylglutathione hydralase | S-formylglutathionate(1-) + H2O -> formate + glutathionate(1-) + hydron | cytosol | 3.1.2.12 | BNDDDPBB_01674 or BNDDDPBB_04283 | -
CPPPGO: coproporphyrinogen oxidase (O2 required) | coproporphyrinogen III(4-) + 2 hydron + dioxygen -> 2 CO2 + 2 H2O + protoporphyrinogen(2-) | cytosol | 1.3.3.3 | BNDDDPBB_01400 | -
PPPGO: protoporphyrinogen oxidase (aerobic) | 1.5 dioxygen + protoporphyrinogen(2-) -> 3 H2O + protoporphyrinate | cytosol | 1.3.3.4 | BNDDDPBB_05241 | -
FCLT: Ferrochelatase | iron(2+) + protoporphyrinate -> 2 hydron + ferroheme b(2-) | cytosol | 4.99.1.1 | BNDDDPBB_04164 or BNDDDPBB_01405 or BNDDDPBB_03430 | -
UPPDC1: uroporphyrinogen decarboxylase (uroporphyrinogen III) | 4 hydron + uroporphyrinogen III(8-) -> 4 CO2 + coproporphyrinogen III(4-) | cytosol | 4.1.1.37 | BNDDDPBB_05079 | -
CPPPGO2: Oxygen Independent coproporphyrinogen-III oxidase | 2 (S)-S-adenosyl-L-methionine + coproporphyrinogen III(4-) -> 2 CO2 + 2 5'-deoxyadenosine + 2 L-methionine + protoporphyrinogen(2-) | cytosol | 1.3.98.3, 1.3.99.22 | BNDDDPBB_05224 | -
5DOAN: 5'-deoxyadenosine nuclosidase | 5'-deoxyadenosine + H2O -> 5-deoxy-D-ribose + adenine | cytosol | - | BNDDDPBB_04527 | -
PPPGO3: protoporphyrinogen oxidase (anaerobic) | 3 fumarate(2-) + protoporphyrinogen(2-) -> protoporphyrinate + 3 succinate(2-) | cytosol | 1.3.3.4 | BNDDDPBB_05241 | -
TMPPP: thiamine-phosphate diphosphorylase | 4-amino-2-methyl-5-diphosphonatooxymethylpyrimidine(3-) + 4-methyl-5-(2-phosphonatooxyethyl)thiazole(2-) + hydron -> diphosphate(3-) + thiamine(1+) monophosphate(2-) | cytosol | 2.5.1.3 | BNDDDPBB_05083 | -
SERASr: (L-seryl)adenylate synthase | ATP(4-) + hydron + L-serine <-> diphosphate(3-) + L-seryl-AMP | cytosol | - | BNDDDPBB_04067 | -
ENTCS: enterochelin synthase | 3 2,3-dihydroxybenzoyl 5'-adenylate(1-) + 3 L-seryl-AMP -> 6 adenosine 5'-monophosphate(2-) + enterobactin + 9 hydron | cytosol | - | BNDDDPBB_04071 | -
PPCDC: phosphopantothenoylcysteine decarboxylase | N-[(R)-4-phosphonatopantothenoyl]-L-cysteinate(3-) + hydron -> CO2 + D-pantetheine 4'-phosphate(2-) | cytosol | 4.1.1.36 | BNDDDPBB_00161 | -
PTPATi: pantetheine-phosphate adenylyltransferase | ATP(4-) + hydron + D-pantetheine 4'-phosphate(2-) -> 3'-dephospho-CoA(2-) + diphosphate(3-) | cytosol | 2.7.7.3 | BNDDDPBB_00166 | -
DPCOAK: dephospho-CoA kinase | ATP(4-) + 3'-dephospho-CoA(2-) -> ADP(3-) + coenzyme A(4-) + hydron | cytosol | 2.7.1.24 | BNDDDPBB_04582 | -
ThDPAT: ThDP adenylyl transferase | ADP(3-) + hydron + thiamine(1+) diphosphate(3-) -> adenosine thiamine triphosphate(2-) + phosphate | cytosol | 2.7.7 | - | -
SUCBZL: o-succinylbenzoate-CoA ligase | ATP(4-) + coenzyme A(4-) + 2-succinatobenzoate -> adenosine 5'-monophosphate(2-) + diphosphate(3-) + 4-(2-carboxyphenyl)-4-oxobutanoyl-CoA(5-) | cytosol | 6.2.1.26 | BNDDDPBB_01567 | -
DHNCOAS: 1,4-dihydroxy-2-napthoyl-CoA synthase | hydron + 4-(2-carboxyphenyl)-4-oxobutanoyl-CoA(5-) -> 1,4-dihydroxy-2-naphthoyl-CoA(4-) + H2O | cytosol | - | BNDDDPBB_01565 | -
DHNCOAT: 1,4-dihydroxy-2-napthoyl-CoA thioesterase | 1,4-dihydroxy-2-naphthoyl-CoA(4-) + H2O -> coenzyme A(4-) + 1,4-dihydroxy-2-naphthoate + hydron | cytosol | - | BNDDDPBB_02324 | -
DHNAOT4: 1,4-dihydroxy-2-naphthoate octaprenyltransferase | 1,4-dihydroxy-2-naphthoate + hydron + all-trans-octaprenyl diphosphate(3-) -> 2-demethylmenaquinol-8 + CO2 + diphosphate(3-) | cytosol | 2.5.1.74 | BNDDDPBB_05152 | -
AMMQLT8: S-adenosylmethione:2-demthylmenaquinole methyltransferase (menaquinone 8) | 2-demethylmenaquinol-8 + (S)-S-adenosyl-L-methionine -> S-adenosyl-L-homocysteine zwitterion + hydron + menaquinol-8 | cytosol | 2.1.1.163 | BNDDDPBB_05256 | -
NMNAT: nicotinamide-nucleotide adenylyltransferase | ATP(4-) + hydron + NMN(-) -> NAD(1-) + diphosphate(3-) | cytosol | 2.7.7.1, 2.7.7.18 | BNDDDPBB_04697 or BNDDDPBB_04014 | -
NADK: NAD kinase | ATP(4-) + NAD(1-) -> ADP(3-) + hydron + NADP(3-) | cytosol | 2.7.1.23 | BNDDDPBB_01225 | -
DHBD: 2,3-dihydro-2,3-dihydroxybenzoate dehydrogenase | 2,3-dihydroxy-2,3-dihydrobenzoate + NAD(1-) <-> 2,3-dihydroxybenzoate + hydron + NADH(2-) | cytosol | 1.3.1.28 | BNDDDPBB_04057 | -
DHBS: 2,3-dihydroxybenzoate adenylate synthase | 2,3-dihydroxybenzoate + ATP(4-) + hydron -> 2,3-dihydroxybenzoyl 5'-adenylate(1-) + diphosphate(3-) | cytosol | 2.7.7.58 | BNDDDPBB_04059 | -
DXPS: 1-deoxy-D-xylulose 5-phosphate synthase | glyceraldehyde 3-phosphate(2-) + hydron + pyruvate -> CO2 + 1-deoxy-D-xylulose 5-phosphate(2-) | cytosol | 2.2.1.7 | BNDDDPBB_04218 | -
DXPRIi: 1-deoxy-D-xylulose reductoisomerase | 1-deoxy-D-xylulose 5-phosphate(2-) + hydron + NADPH(4-) -> 2-C-methyl-D-erythritol 4-phosphate(2-) + NADP(3-) | cytosol | 1.1.1.267 | BNDDDPBB_04515 | -
MEPCT: 2-C-methyl-D-erythritol 4-phosphate cytidylyltransferase | 2-C-methyl-D-erythritol 4-phosphate(2-) + CTP(4-) + hydron -> 4-CDP-2-C-methyl-D-erythritol(2-) + diphosphate(3-) | cytosol | 2.7.7.60 | BNDDDPBB_01091 | -
CDPMEK: 4-(cytidine 5'-diphospho)-2-C-methyl-D-erythritol kinase | 4-CDP-2-C-methyl-D-erythritol(2-) + ATP(4-) -> 4-CDP-2-C-methyl-D-erythritol 2-phosphate(4-) + ADP(3-) + hydron | cytosol | 2.7.1.148 | BNDDDPBB_03016 | -
MECDPS: 2-C-methyl-D-erythritol 2,4-cyclodiphosphate synthase | 4-CDP-2-C-methyl-D-erythritol 2-phosphate(4-) -> 2-C-methyl-D-erythritol 2,4-cyclic diphosphate(2-) + cytidine 5'-monophosphate(2-) | cytosol | 4.6.1.12 | BNDDDPBB_01092 | -
NNDPR: nicotinate-nucleotide diphosphorylase (carboxylating) | 2 hydron + 5-O-phosphonato-alpha-D-ribofuranosyl diphosphate(5-) + quinolinate(2-) -> CO2 + nicotinate D-ribonucleotide(2-) + diphosphate(3-) | cytosol | 2.4.2.19 | BNDDDPBB_04577 | -
NNDMBRT: Nicotinate-nucleotide dimethylbenzimidazole phosphoribosyltransferase | 5,6-dimethylbenzimidazole + nicotinate D-ribonucleotide(2-) -> alpha-ribazole 5'-phosphate(2-) + hydron + nicotinate | cytosol | 2.4.2.21 | BNDDDPBB_01925 | -
RZ5PP: alpha-ribazole 5-phosphate phosphatase | alpha-ribazole 5'-phosphate(2-) + H2O -> phosphate + alpha-ribazole | cytosol | 3.1.3.73 | BNDDDPBB_04015 | -
ADOCBLS: Adenosylcobalamin 5'-phosphate synthase | adenosylcobinamide guanosyl diphosphate(1-) + alpha-ribazole -> cobamamide + guanosine 5'-monophosphate(2-) + hydron | cytosol | 2.7.8.26 | BNDDDPBB_01924 | -
CBLAT: cob(I)alamin adenosyltransferase | ATP(4-) + cob(I)alamin(1-) + hydron <-> cobamamide + triphosphate(4-) | cytosol | 2.5.1.17 | BNDDDPBB_02888 | -
CBIAT: Cobinamide adenyltransferase | ATP(4-) + cobinamide + hydron <-> adenosylcobinamide + triphosphate(4-) | cytosol | 2.5.1.17 | BNDDDPBB_02888 | -
ADOCBIK: Adenosyl cobinamide kinase | adenosylcobinamide + ATP(4-) -> adenosylcobinamide phosphate(1-) + ADP(3-) + hydron | cytosol | 2.7.1.156 | BNDDDPBB_01923 | -
ACBIPGT: Adenosyl cobinamide phosphate guanyltransferase | adenosylcobinamide phosphate(1-) + GTP(4-) + hydron -> adenosylcobinamide guanosyl diphosphate(1-) + diphosphate(3-) | cytosol | 2.7.7.62 | BNDDDPBB_01923 | -
OPHBDC: Octaprenyl-hydroxybenzoate decarboxylase | 4-hydroxy-3-octaprenylbenzoate + hydron -> 2-octaprenylphenol + CO2 | cytosol | 4.1.1.98 | BNDDDPBB_01099 and BNDDDPBB_01520 | -
OPHHX3: 2-Octaprenylphenol hydroxylase (anaerobic) | 2-octaprenylphenol + 2 ATP(4-) + 3 H2O + NAD(1-) -> 3-(all-trans-octaprenyl)benzene-1,2-diol + 2 ADP(3-) + 3 hydron + NADH(2-) + 2 phosphate | cytosol | - | - | -
OHPHM: 2-octaprenyl-6-hydroxyphenol methylase | 3-(all-trans-octaprenyl)benzene-1,2-diol + (S)-S-adenosyl-L-methionine -> 2-methoxy-6-(all-trans-octaprenyl)phenol + S-adenosyl-L-homocysteine zwitterion + hydron | cytosol | 2.1.1.222 | BNDDDPBB_01602 | -
OMPHHXy: 2-octaprenyl-6-methoxyphenol hydroxylase (NADPH) | 2-methoxy-6-(all-trans-octaprenyl)phenol + hydron + NADPH(4-) + dioxygen -> 6-methoxy-2-octaprenylhydroquinone + H2O + NADP(3-) | cytosol | - | BNDDDPBB_00906 | -
OMBZLM: 2-Octaprenyl-6-methoxy-benzoquinol methylase | 6-methoxy-2-octaprenylhydroquinone + (S)-S-adenosyl-L-methionine -> 5-methoxy-2-methyl-3-octaprenylhydroquinone + S-adenosyl-L-homocysteine zwitterion + hydron | cytosol | 2.1.1.201 | BNDDDPBB_05256 | -
OMMBLHX3: 2-Octaprenyl-3-methyl-6-methoxy-1,4-benzoquinol hydroxylase (anaerobic) | 5-methoxy-2-methyl-3-octaprenylhydroquinone + 2 ATP(4-) + 3 H2O + NAD(1-) -> 3-demethylubiquinol-8 + 2 ADP(3-) + 3 hydron + NADH(2-) + 2 phosphate | cytosol | - | - | -
DMQMT: 3-Dimethylubiquinonol 3-methyltransferase | 3-demethylubiquinol-8 + (S)-S-adenosyl-L-methionine -> S-adenosyl-L-homocysteine zwitterion + hydron + ubiquinol-8 | cytosol | 2.1.1.64 | BNDDDPBB_01602 | -
DMPPS: 1-hydroxy-2-methyl-2-(E)-butenyl 4-diphosphate reductase (dmpp) | (2E)-4-hydroxy-3-methylbut-2-enyl diphosphate(3-) + hydron + NADH(2-) -> prenyl diphosphate(3-) + H2O + NAD(1-) | cytosol | 1.17.1.2 | BNDDDPBB_04656 | -
DMATT: dimethylallyltranstransferase | prenyl diphosphate(3-) + isopentenyl diphosphate(3-) -> geranyl diphosphate(3-) + diphosphate(3-) | cytosol | 2.5.1.1 | BNDDDPBB_04217 | -
GRTT: geranyltranstransferase | geranyl diphosphate(3-) + isopentenyl diphosphate(3-) -> 2-trans,6-trans-farnesyl diphosphate(3-) + diphosphate(3-) | cytosol | 2.5.1.10 | BNDDDPBB_04217 | -
UDCPDPS: Undecaprenyl diphosphate synthase | 2-trans,6-trans-farnesyl diphosphate(3-) + 8 isopentenyl diphosphate(3-) -> 8 diphosphate(3-) + ditrans,polycis-undecaprenyl diphosphate(3-) | cytosol | 2.5.1, 2.5.1.31, 2.5.1. | BNDDDPBB_04514 | -
OCTDPS: Octaprenyl pyrophosphate synthase | 2-trans,6-trans-farnesyl diphosphate(3-) + 5 isopentenyl diphosphate(3-) -> all-trans-octaprenyl diphosphate(3-) + 5 diphosphate(3-) | cytosol | 2.5.1.90 | BNDDDPBB_00627 | -
HBZOPT: Hydroxybenzoate octaprenyltransferase | 4-hydroxybenzoate + all-trans-octaprenyl diphosphate(3-) -> 4-hydroxy-3-octaprenylbenzoate + diphosphate(3-) | cytosol | 2.5.1.39 | BNDDDPBB_05029 | -
IPDDI: isopentenyl-diphosphate D-isomerase | isopentenyl diphosphate(3-) <-> prenyl diphosphate(3-) | cytosol | 5.3.3.2 | BNDDDPBB_00923 | -
NADN: NAD nucleosidase | H2O + NAD(1-) -> ADP-D-ribose(2-) + hydron + nicotinamide | cytosol | 3.2.2.5, 3.2.2.6, 3.5.1.- | - | -
IPDPS: 1-hydroxy-2-methyl-2-(E)-butenyl 4-diphosphate reductase (ipdp) | (2E)-4-hydroxy-3-methylbut-2-enyl diphosphate(3-) + hydron + NADH(2-) -> H2O + isopentenyl diphosphate(3-) + NAD(1-) | cytosol | 1.17.1.2 | BNDDDPBB_04656 | -
PDX5PS: Pyridoxine 5'-phosphate synthase | 1-deoxy-D-xylulose 5-phosphate(2-) + NAD(1-) + 4-(phosphonatooxy)-L-threonine(2-) -> CO2 + 2 H2O + hydron + NADH(2-) + pyridoxine 5'-phosphate(2-) + phosphate | cytosol | - | BNDDDPBB_01273 and BNDDDPBB_04630 | -
DHPPDA2: diaminohydroxyphosphoribosylaminopryrimidine deaminase (25drapp) | 2,5-diamino-6-(1-D-ribosylamino)pyrimidin-4(3H)-one 5'-phosphate(2-) + H2O + hydron -> 5-amino-6-(5-phospho-D-ribosylamino)uracil(2-) + ammonium | cytosol | 3.5.4.26 | BNDDDPBB_04225 | -
ASP1DC: aspartate 1-decarboxylase | L-aspartate(1-) + hydron -> beta-alanine + CO2 | cytosol | 4.1.1.11, 4.1.1.15 | BNDDDPBB_04555 | -
PANTS: pantothenate synthase | beta-alanine + ATP(4-) + (R)-pantoate -> adenosine 5'-monophosphate(2-) + hydron + (R)-pantothenate + diphosphate(3-) | cytosol | 6.3.2.1 | BNDDDPBB_04553 | -
BSORy: Biotin sulfoxide reductase | biotinate sulfoxide(1-) + hydron + NADPH(4-) -> biotinate + H2O + NADP(3-) | cytosol | 1.-.-.- | BNDDDPBB_00241 | -
NADPPPS: NADP phosphatase | H2O + NADP(3-) -> NAD(1-) + phosphate | cytosol | 3.1.3.-, 3.1.3.1, 3.1.3.2 | - | -
E4PD: Erythrose 4-phosphate dehydrogenase | D-erythrose 4-phosphate(2-) + H2O + NAD(1-) <-> 4-O-phosphonato-D-erythronate(3-) + 2 hydron + NADH(2-) | cytosol | 1.2.1.72 | BNDDDPBB_00887 or BNDDDPBB_02229 or BNDDDPBB_02524 | -
PERD: Erythronate 4-phosphate (4per) dehydrogenase | 4-O-phosphonato-D-erythronate(3-) + NAD(1-) <-> hydron + NADH(2-) + (R)-3-hydroxy-2-oxo-4-(phosphonatoooxy)butanoate | cytosol | 1.1.1.290 | BNDDDPBB_01511 | -
BSORx: Biotin sulfoxide reductase | biotinate sulfoxide(1-) + hydron + NADH(2-) -> biotinate + H2O + NAD(1-) | cytosol | - | BNDDDPBB_00241 | -
PDX5PO2: pyridoxine 5'-phosphate oxidase (anaerboic | NAD(1-) + pyridoxine 5'-phosphate(2-) -> hydron + NADH(2-) + pyridoxal 5'-phosphate(2-) | cytosol | - | - | -
FLVR: flavin reductase | hydron + NADPH(4-) + riboflavin -> NADP(3-) + 1,5-dihydroriboflavin | cytosol | 1.5.1.30, 1.5.1.41 | BNDDDPBB_05247 or (BNDDDPBB_01073 and BNDDDPBB_01074) | -
DHFR: dihydrofolate reductase | dihydrofolate(2-) + hydron + NADPH(4-) <-> NADP(3-) + (6S)-5,6,7,8-tetrahydrofolate(2-) | cytosol | 1.5.1.3 | BNDDDPBB_02409 or BNDDDPBB_04636 | -
DPR: 2-dehydropantoate 2-reductase | 2-dehydropantoate + hydron + NADPH(4-) -> NADP(3-) + (R)-pantoate | cytosol | 1.1.1.169 | BNDDDPBB_04213 or BNDDDPBB_05318 | -
FLVRx: flavin reductase (NAD) | hydron + NADH(2-) + riboflavin -> NAD(1-) + 1,5-dihydroriboflavin | cytosol | 1.5.1.36, 1.5.1.41 | BNDDDPBB_05247 | -
CDGR: 7-cyano-7-deazaguanine reductase | 3 hydron + 2 NADPH(4-) + 7-cyano-7-deazaguanine -> 2 NADP(3-) + 7-ammoniomethyl-7-deazaguanine | cytosol | 1.7.1.13 | BNDDDPBB_04899 | -
CDGS: 7-deaza-7-carboxyguanine synthase | 5,6,7,8-tetrahydropterin-6-carboxylate + hydron -> 7-carboxylato-7-deazaguanine + ammonium | cytosol | 4.3.99.3 | - | -
CCGS: 7-cyano-7-carbaguanine synthase | ATP(4-) + 7-carboxylato-7-deazaguanine + ammonium -> ADP(3-) + H2O + hydron + phosphate + 7-cyano-7-deazaguanine | cytosol | 6.3.4.20 | BNDDDPBB_04194 | -
DHMPTR: Dihydromonapterin reductase | 7,8-dihydromonapterin + hydron + NADPH(4-) -> NADP(3-) + tetrahydromonapterin | cytosol | - | BNDDDPBB_02409 | -
SEPHCHCS: 2-succinyl-5-enolpyruvyl-6-hydroxy-3-cyclohexene-1-carboxylate synthase | 2-oxoglutarate(2-) + hydron + isochorismate(2-) -> (1R,2S,5S,6S)-2-(3-carboxylatopropanoyl)-5-[(1-carboxylatovinyl)oxy]-6-hydroxycyclohex-3-ene-1-carboxylate + CO2 | cytosol | 2.2.1.9 | BNDDDPBB_01563 | -
SHCHCS3: 2-succinyl-6-hydroxy-2,4-cyclohexadiene 1-carboxylate synthase | (1R,2S,5S,6S)-2-(3-carboxylatopropanoyl)-5-[(1-carboxylatovinyl)oxy]-6-hydroxycyclohex-3-ene-1-carboxylate -> (1R,6R)-2-(3-carboxylatopropanoyl)-6-hydroxycyclohexa-2,4-diene-1-carboxylate + pyruvate | cytosol | 4.2.99.20 | BNDDDPBB_01564 | -
SUCBZS: O-succinylbenzoate-CoA synthase | (1R,6R)-2-(3-carboxylatopropanoyl)-6-hydroxycyclohexa-2,4-diene-1-carboxylate -> H2O + 2-succinatobenzoate | cytosol | 4.2.1.113 | BNDDDPBB_01566 | -
OMMBLHXy: 2-Octaprenyl-3-methyl-6-methoxy-1,4-benzoquinol hydroxylase (NADPHl) | 5-methoxy-2-methyl-3-octaprenylhydroquinone + hydron + NADPH(4-) + dioxygen -> 3-demethylubiquinol-8 + H2O + NADP(3-) | cytosol | - | BNDDDPBB_03990 | -
OPHHXy: 2-Octaprenylphenol hydroxylase (NADPH) | 2-octaprenylphenol + hydron + NADPH(4-) + dioxygen -> 3-(all-trans-octaprenyl)benzene-1,2-diol + H2O + NADP(3-) | cytosol | - | BNDDDPBB_00907 | -
ALATA_L2: alanine transaminase | L-alanine + pyridoxal 5'-phosphate(2-) -> pyridoxamine 5'-phosphate(1-) + pyruvate | cytosol | - | BNDDDPBB_03726 or BNDDDPBB_01286 | -
PYAM5PO: pyridoxamine 5'-phosphate oxidase | H2O + dioxygen + pyridoxamine 5'-phosphate(1-) -> hydrogen peroxide + ammonium + pyridoxal 5'-phosphate(2-) | cytosol | 1.4.3.5 | BNDDDPBB_02373 | -
ALATA_D2: D-alanine transaminase | D-alanine + pyridoxal 5'-phosphate(2-) -> pyridoxamine 5'-phosphate(1-) + pyruvate | cytosol | - | BNDDDPBB_01286 or BNDDDPBB_03726 | -
HYPOE: hypothetical enyme | H2O + pyridoxamine 5'-phosphate(1-) -> phosphate + pyridoxaminium(1+) | cytosol | 3.1.3.74 | - | -
PYDXPP: Pyridoxal 5-phosphate phosphatase | H2O + pyridoxal 5'-phosphate(2-) -> phosphate + pyridoxal | cytosol | 3.1.3.74 | BNDDDPBB_04192 or BNDDDPBB_05263 or BNDDDPBB_03885 or BNDDDPBB_03981 | -
OHPBAT: O-Phospho-4-hydroxy-L-threonine:2-oxoglutarate aminotransferase | L-glutamate(1-) + (R)-3-hydroxy-2-oxo-4-(phosphonatoooxy)butanoate <-> 2-oxoglutarate(2-) + 4-(phosphonatooxy)-L-threonine(2-) | cytosol | 2.6.1.52 | BNDDDPBB_03691 | -
PNTK: pantothenate kinase | ATP(4-) + (R)-pantothenate -> (R)-4'-phosphonatopantothenate(3-) + ADP(3-) + hydron | cytosol | 2.7.1.33 | BNDDDPBB_05102 | -
PDXPP: Pyridoxine 5-phosphate phosphatase | H2O + pyridoxine 5'-phosphate(2-) -> phosphate + pyridoxine | cytosol | 3.1.3.74 | BNDDDPBB_03885 | -
PYDXNK: pyridoxine kinase | ATP(4-) + pyridoxine -> ADP(3-) + hydron + pyridoxine 5'-phosphate(2-) | cytosol | 2.7.1.35 | BNDDDPBB_01417 | -
PDX5POi: pyridoxine 5'-phosphate oxidase | dioxygen + pyridoxine 5'-phosphate(2-) -> hydrogen peroxide + pyridoxal 5'-phosphate(2-) | cytosol | 1.4.3.5 | BNDDDPBB_02373 | -
NNAM: nicotinamidase | H2O + nicotinamide -> nicotinate + ammonium | cytosol | 3.5.1.19 | BNDDDPBB_02241 | -
NAMNPP: nicotinic acid mononucleotide pyrophosphorylase | ATP(4-) + H2O + nicotinate + 5-O-phosphonato-alpha-D-ribofuranosyl diphosphate(5-) -> ADP(3-) + nicotinate D-ribonucleotide(2-) + phosphate + diphosphate(3-) | cytosol | 6.3.4.21 | BNDDDPBB_03667 | -
THZPSN: thiazole phosphate synthesis | ATP(4-) + L-cysteine zwitterion + 1-deoxy-D-xylulose 5-phosphate(2-) + L-tyrosine -> p-hydroxybenzyl alcohol + 4-methyl-5-(2-phosphonatooxyethyl)thiazole(2-) + L-alanine + adenosine 5'-monophosphate(2-) + CO2 + H2O + hydron + diphosphate(3-) | cytosol | - | BNDDDPBB_00711 | -
TPRDCOAS: triphosphoribosyl-dephospho-CoA synthase | ATP(4-) + 3'-dephospho-CoA(2-) -> 2'-(5-triphosphoribosyl)-3'-dephospho-CoA(6-) + adenine | cytosol | 2.4.2.52 | BNDDDPBB_04039 | -
TMPK: thiamine-phosphate kinase | ATP(4-) + thiamine(1+) monophosphate(2-) -> ADP(3-) + thiamine(1+) diphosphate(3-) | cytosol | 2.7.4.16 | BNDDDPBB_04222 | -
TDP: thiamin pyrophosphatase | H2O + thiamine(1+) diphosphate(3-) -> hydron + phosphate + thiamine(1+) monophosphate(2-) | cytosol | 3.6.1, 3.6.1.-, 3.6.1.15 | BNDDDPBB_03118 | -
RBFSb: riboflavin synthase | 2 6,7-dimethyl-8-(1-D-ribityl)lumazine -> 5-amino-6-(D-ribitylamino)uracil + riboflavin | cytosol | 2.5.1.9 | BNDDDPBB_02348 | -
HMPK1: hydroxymethylpyrimidine kinase (ATP) | 4-amino-5-hydroxymethyl-2-methylpyrimidine + ATP(4-) -> 4-amino-2-methyl-5-phosphonatooxymethylpyrimidine(2-) + ADP(3-) + hydron | cytosol | 2.7.1.49 | BNDDDPBB_01812 or BNDDDPBB_01417 | -
PMPK: phosphomethylpyrimidine kinase | 4-amino-2-methyl-5-phosphonatooxymethylpyrimidine(2-) + ATP(4-) -> 4-amino-2-methyl-5-diphosphonatooxymethylpyrimidine(3-) + ADP(3-) | cytosol | 2.7.4.7 | BNDDDPBB_01812 | -
2MAHMP: 2-Methyl-4-amino-5-hydroxymethylpyrimidine diphosphatase | 4-amino-2-methyl-5-diphosphonatooxymethylpyrimidine(3-) + H2O -> 4-amino-2-methyl-5-phosphonatooxymethylpyrimidine(2-) + hydron + phosphate | cytosol | - | BNDDDPBB_04192 or BNDDDPBB_03118 | -
ICHORS: isochorismate synthase | chorismate(2-) <-> isochorismate(2-) | cytosol | 5.4.4.2 | BNDDDPBB_01562 | -
ICHORT: isochorismatase | H2O + isochorismate(2-) -> 2,3-dihydroxy-2,3-dihydrobenzoate + pyruvate | cytosol | 3.3.2.1 | BNDDDPBB_04058 | -
G1SAT: glutamate-1-semialdehyde aminotransferase | (S)-4-amino-5-oxopentanoic acid <-> 5-aminolevulinic acid | cytosol | 5.4.3.8 | BNDDDPBB_04532 | -
PPBNGS: porphobilinogen synthase | 2 5-aminolevulinic acid -> 2 H2O + hydron + porphobilinogen(1-) | cytosol | 4.2.1.24 | BNDDDPBB_04270 | -
HMBS: hydroxymethylbilane synthase | H2O + 4 porphobilinogen(1-) -> preuroporphyrinogen(8-) + 4 ammonium | cytosol | 2.5.1.61, 4.3.1.8 | BNDDDPBB_05285 | -
UPP3S: uroporphyrinogen-III synthase | preuroporphyrinogen(8-) -> H2O + uroporphyrinogen III(8-) | cytosol | 4.2.1.75 | BNDDDPBB_05286 | -
UPP3MT: uroporphyrinogen methyltransferase | 2 (S)-S-adenosyl-L-methionine + uroporphyrinogen III(8-) -> 2 S-adenosyl-L-homocysteine zwitterion + precorrin-2(7-) + hydron | cytosol | 2.1.1.107 | BNDDDPBB_00465 | -
ADCS: 4-amino-4-deoxychorismate synthase | chorismate(2-) + L-glutamine -> 4-amino-4-deoxychorismate(1-) + L-glutamate(1-) | cytosol | 2.6.1.85 | BNDDDPBB_02197 and BNDDDPBB_00473 | -
ADCL: 4-aminobenzoate synthase | 4-amino-4-deoxychorismate(1-) -> 4-aminobenzoate + hydron + pyruvate | cytosol | 4.1.3.38 | BNDDDPBB_03241 or BNDDDPBB_05030 | -
DHPS2_1: dihydropteroate synthase | 4-aminobenzoate + (2-amino-4-hydroxy-7,8-dihydropteridin-6-yl)methyl diphosphate(3-) -> 7,8-dihydropteroate + diphosphate(3-) | cytosol | 2.5.1.15 | BNDDDPBB_00637 | -
DHFS: dihydrofolate synthase | ATP(4-) + 7,8-dihydropteroate + L-glutamate(1-) -> ADP(3-) + dihydrofolate(2-) + hydron + phosphate | cytosol | 6.3.2.12, 6.3.2.17 | BNDDDPBB_01516 | -
4ABZGLUH: p-aminobenzoyl-glutamate hydrolase | N-(4-aminobenzoyl)-L-glutamate + H2O <-> 4-aminobenzoate + L-glutamate(1-) | cytosol | - | BNDDDPBB_02807 and BNDDDPBB_02806 | -
GLUCYS: gamma-glutamylcysteine synthetase | ATP(4-) + L-cysteine zwitterion + L-glutamate(1-) -> ADP(3-) + L-gamma-glutamyl-L-cysteinate(1-) + hydron + phosphate | cytosol | 6.3.2.2 | BNDDDPBB_01150 | -
GTHS: glutathione synthetase | ATP(4-) + L-gamma-glutamyl-L-cysteinate(1-) + glycine -> ADP(3-) + glutathionate(1-) + hydron + phosphate | cytosol | 6.3.2.3 | BNDDDPBB_00864 | -
NMNDA: nicotinamide-nucleotide amidase | H2O + NMN(-) -> ammonium + nicotinate D-ribonucleotide(2-) | cytosol | 3.5.1.42 | BNDDDPBB_01138 | -
NADS1: NAD synthase (nh3) | ATP(4-) + deamido-NAD(2-) + ammonium -> adenosine 5'-monophosphate(2-) + hydron + NAD(1-) + diphosphate(3-) | cytosol | 6.3.1.5, 6.3.5.1 | BNDDDPBB_02270 | -
DXYLK: 1-Deoxy-D-xylulose kinase | ATP(4-) + 1-deoxy-D-xylulose -> ADP(3-) + 1-deoxy-D-xylulose 5-phosphate(2-) + hydron | cytosol | 2.7.1 | BNDDDPBB_00228 | -
MOHMT: 3-methyl-2-oxobutanoate hydroxymethyltransferase | 3-methyl-2-oxobutanoate + H2O + (6R)-5,10-methylenetetrahydrofolate(2-) -> 2-dehydropantoate + (6S)-5,6,7,8-tetrahydrofolate(2-) | cytosol | 2.1.2.11 | BNDDDPBB_04552 | -
TMK: thiamine kinase | ATP(4-) + thiamine(1+) -> ADP(3-) + hydron + thiamine(1+) monophosphate(2-) | cytosol | 2.7.1.89 | BNDDDPBB_03231 | -
CHRPL: Chorismate pyruvate lyase | chorismate(2-) -> 4-hydroxybenzoate + pyruvate | cytosol | 4.1.3.40 | BNDDDPBB_05030 or BNDDDPBB_03241 | -
ASPO3: L-aspartate oxidase | L-aspartate(1-) + ubiquinone-8 -> hydron + iminoaspartate + ubiquinol-8 | cytosol | - | BNDDDPBB_01263 | -
QULNS_1: quinolinate synthase | glycerone phosphate(2-) + iminoaspartate -> 2 H2O + phosphate + quinolinate(2-) | cytosol | 2.5.1.72 | BNDDDPBB_03901 | -
ASPO5: L-aspartate oxidase | L-aspartate(1-) + fumarate(2-) -> hydron + iminoaspartate + succinate(2-) | cytosol | 1.5.99 | BNDDDPBB_01263 | -
ASPO4: L-aspartate oxidase | L-aspartate(1-) + menaquinone-8 -> hydron + iminoaspartate + menaquinol-8 | cytosol | - | BNDDDPBB_01263 | -
ASPO6: L-aspartate oxidase | L-aspartate(1-) + dioxygen -> hydrogen peroxide + hydron + iminoaspartate | cytosol | 1.4.3.16 | BNDDDPBB_01263 | -
DHBSH: 2,3-dihydroxybenzoylserine hydrolase | N-(2,3-dihydroxybenzoyl)-L-serinate + H2O -> 2,3-dihydroxybenzoate + L-serine | cytosol | - | - | -
NMNN: NMN nucleosidase | H2O + NMN(-) -> hydron + nicotinamide + D-ribofuranose 5-phosphate(2-) | cytosol | 3.2.2.14 | - | -
AMAOTr: adenosylmethionine-8-amino-7-oxononanoate transaminase | (8S)-8-amino-7-oxononanoic acid zwitterion + (S)-S-adenosyl-L-methionine <-> S-adenosyl-4-methylthio-2-oxobutanoate + (7R,8S)-7,8-diammoniononanoate | cytosol | 2.6.1.62 | BNDDDPBB_03832 | -
DBTS: dethiobiotin synthase | ATP(4-) + CO2 + (7R,8S)-7,8-diammoniononanoate -> ADP(3-) + (4R,5S)-dethiobiotin(1-) + 3 hydron + phosphate | cytosol | 6.3.3.3 | BNDDDPBB_03828 | -
GTHRDHpp: glutathione hydralase (periplasmic) | glutathionate(1-) + H2O -> L-cysteinylglycine zwitterion + L-glutamate(1-) | periplasm | 3.4.19, 3.4.19.13 | BNDDDPBB_00391 | -
MALCOAMT: Malonyl-CoA methyltransferase | (S)-S-adenosyl-L-methionine + malonyl-CoA(5-) -> S-adenosyl-L-homocysteine zwitterion + malonyl-CoA methyl ester(4-) | cytosol | - | BNDDDPBB_03829 | -
TYRL: tyrosine lyase | (S)-S-adenosyl-L-methionine + NADPH(4-) + L-tyrosine -> p-cresol + 5'-deoxyadenosine + dehydroglycinate + hydron + L-methionine + NADP(3-) | cytosol | 4.1.99.19 | BNDDDPBB_05086 | -
CXSAMS: carboxy-S-adenosyl-L-methionine synthase | (S)-S-adenosyl-L-methionine + prephenate(2-) -> S-adenosyl-S-carboxymethyl-L-homocysteine dizwitterion + H2O + keto-phenylpyruvate | cytosol | - | BNDDDPBB_02135 | -
4HTHRK: 4-Hydroxy-L-threonine kinase | 4-hydroxy-L-threonine + ATP(4-) -> ADP(3-) + hydron + 4-(phosphonatooxy)-L-threonine(2-) | cytosol | 2.7.1 | BNDDDPBB_04682 | -
GTPCII2: GTP cyclohydrolase II (25drapp) | GTP(4-) + 3 H2O -> 2,5-diamino-6-(1-D-ribosylamino)pyrimidin-4(3H)-one 5'-phosphate(2-) + formate + 2 hydron + diphosphate(3-) | cytosol | 3.5.4.25 | BNDDDPBB_02879 | -
GTPDPK: GTP diphosphokinase | ATP(4-) + GTP(4-) -> adenosine 5'-monophosphate(2-) + guanosine 3'-diphosphate 5'-triphosphate(7-) + hydron | cytosol | 2.7.6.5 | BNDDDPBB_01049 | -
GDPTPDP: guanosine 3'-diphosphate 5'-triphosphate 3'-diphosphatase | guanosine 3'-diphosphate 5'-triphosphate(7-) + H2O -> GTP(4-) + diphosphate(3-) | cytosol | 3.1.7.2 | BNDDDPBB_00150 | -
GTPCI: GTP cyclohydrolase I | GTP(4-) + H2O -> 7,8-dihydroneopterin 3'-triphosphate(4-) + formate + hydron | cytosol | 3.5.4.16 | BNDDDPBB_01675 | -
DNTPPA: Dihydroneopterin triphosphate pyrophosphatase | 7,8-dihydroneopterin 3'-triphosphate(4-) + H2O -> 7,8-dihydroneopterin 3'-phosphate(2-) + hydron + diphosphate(3-) | cytosol | 3.6.1.67 | BNDDDPBB_02140 or BNDDDPBB_04585 | -
DHPTPE: dihydroneopterin triphosphate 2'-epimerase | 7,8-dihydroneopterin 3'-triphosphate(4-) <-> 7,8-dihydromonapterin 3-triphosphate(4-) | cytosol | 5.1.99. | BNDDDPBB_01528 | -
CPH4S: 6-carboxy-5,6,7,8-tetrahydropterin synthase | 7,8-dihydroneopterin 3'-triphosphate(4-) + H2O -> acetaldehyde + 5,6,7,8-tetrahydropterin-6-carboxylate + hydron + triphosphate(4-) | cytosol | 4.1.2.50 | BNDDDPBB_01072 | -
PPGPPDP: guanosine-3',5'-bis(diphosphate) 3'-diphosphatase | H2O + guanosine 3',5'-bis(diphosphate)(6-) -> GDP(3-) + diphosphate(3-) | cytosol | 3.1.7.2 | BNDDDPBB_00150 | -
GDPDPK: GDP diphosphokinase | ATP(4-) + GDP(3-) -> adenosine 5'-monophosphate(2-) + hydron + guanosine 3',5'-bis(diphosphate)(6-) | cytosol | 2.7.6.5 | BNDDDPBB_01049 or BNDDDPBB_00150 | -

Genes: BNDDDPBB_03726, BNDDDPBB_01286, BNDDDPBB_04225, BNDDDPBB_00766, BNDDDPBB_02348, BNDDDPBB_03758, BNDDDPBB_05278, BNDDDPBB_01400, BNDDDPBB_00311, BNDDDPBB_04217, BNDDDPBB_05286, BNDDDPBB_05079, BNDDDPBB_04514, BNDDDPBB_05083, BNDDDPBB_00161, BNDDDPBB_01417, BNDDDPBB_02373, BNDDDPBB_03691, BNDDDPBB_04697, BNDDDPBB_04014, BNDDDPBB_01812, BNDDDPBB_01225, BNDDDPBB_01562, BNDDDPBB_01566, BNDDDPBB_04057, BNDDDPBB_04058, BNDDDPBB_04192, BNDDDPBB_05263, BNDDDPBB_03885, BNDDDPBB_03981, BNDDDPBB_04532, BNDDDPBB_04218, BNDDDPBB_03016, BNDDDPBB_01092, BNDDDPBB_04577, BNDDDPBB_01602, BNDDDPBB_00166, BNDDDPBB_04515, BNDDDPBB_02879, BNDDDPBB_01099, BNDDDPBB_01520, BNDDDPBB_02197, BNDDDPBB_00473, BNDDDPBB_03241, BNDDDPBB_05030, BNDDDPBB_04015, BNDDDPBB_01049, BNDDDPBB_04164, BNDDDPBB_01405, BNDDDPBB_03430, BNDDDPBB_05029, BNDDDPBB_05102, BNDDDPBB_00627, BNDDDPBB_04582, BNDDDPBB_04656, BNDDDPBB_01138, BNDDDPBB_02241, BNDDDPBB_04555, BNDDDPBB_03828, BNDDDPBB_01150, BNDDDPBB_02270, BNDDDPBB_01923, BNDDDPBB_01924, BNDDDPBB_04222, BNDDDPBB_00228, BNDDDPBB_01273, BNDDDPBB_04630, BNDDDPBB_04270, BNDDDPBB_04071, BNDDDPBB_04552, BNDDDPBB_03231, BNDDDPBB_04067, BNDDDPBB_00241, BNDDDPBB_01675, BNDDDPBB_01516, BNDDDPBB_01263, BNDDDPBB_00637, BNDDDPBB_03901, BNDDDPBB_02888, BNDDDPBB_03118, BNDDDPBB_05247, BNDDDPBB_01073, BNDDDPBB_01074, BNDDDPBB_00150, BNDDDPBB_02140, BNDDDPBB_04585, BNDDDPBB_04282, BNDDDPBB_01528, BNDDDPBB_05285, BNDDDPBB_01091, BNDDDPBB_03667, BNDDDPBB_02409, BNDDDPBB_04636, BNDDDPBB_01925, BNDDDPBB_00887, BNDDDPBB_02229, BNDDDPBB_02524, BNDDDPBB_04213, BNDDDPBB_05318, BNDDDPBB_03832, BNDDDPBB_00864, BNDDDPBB_05224, BNDDDPBB_05241, BNDDDPBB_01567, BNDDDPBB_04553, BNDDDPBB_00923, BNDDDPBB_00465, BNDDDPBB_04039, BNDDDPBB_04059, BNDDDPBB_05256, BNDDDPBB_01511, BNDDDPBB_04527, BNDDDPBB_01674, BNDDDPBB_04283, BNDDDPBB_05152, BNDDDPBB_00391, BNDDDPBB_03829, BNDDDPBB_04194, BNDDDPBB_04899, BNDDDPBB_01072, BNDDDPBB_01564, BNDDDPBB_00906, BNDDDPBB_02807, BNDDDPBB_02806, BNDDDPBB_01563, BNDDDPBB_01565, BNDDDPBB_02324, BNDDDPBB_05086, BNDDDPBB_02135, BNDDDPBB_04682, BNDDDPBB_03990, BNDDDPBB_00907, BNDDDPBB_00711